One subsystem of Arabidopsis (sysbiolux/ISB705MetabolicNetworkModeling), a genome-scale metabolic model of Arabidopsis thaliana: 4 reactions and 4 genes.
The model file names no subsystems; reactions are grouped by the subsystem or pathway that their identifiers have in BiGG, VMH, KEGG or MetaCyc, so a group may be only a fragment of its pathway.

- Octanoyl-[acp] + Apoprotein => Acyl-carrier protein + Protein N6-(octanoyl)lysine in the cytoplasm. octanoyl-[acp]:protein N6-octanoyltransferase, encoded by LIP2 [AT1G04640] or AT4G31050.
- Acyl-carrier protein + Protein N6-(lipoyl)lysine => Apoprotein + Lipoyl-[acp] in the cytoplasm. lipoyl-[acp]:protein N6-lipoyltransferase, encoded by LIP2 [AT1G04640] or AT4G31050.
- L-Methionine + 5'-Deoxyadenosine + Protein N6-(lipoyl)lysine => S-Adenosyl-L-methionine + 2 Sulfur + Protein N6-(octanoyl)lysine in the cytoplasm. protein N6-(octanoyl)lysine:sulfur sulfurtransferase, encoded by LIP1 [AT2G20860] or AT5G08415.
- S-Adenosyl-L-methionine + 2 Sulfur + Octanoyl-[acp] => L-Methionine + 5'-Deoxyadenosine + Lipoyl-[acp] in the cytoplasm. octanoyl-[acp]:sulfur sulfurtransferase, encoded by LIP1 [AT2G20860] or AT5G08415.

Genes: LIP2, AT4G31050, LIP1, AT5G08415

Subsystem: Lipoic acid metabolism